Nucleotide sugars metabolism in Acinetobacter baumannii strain 480119.5
Subsystem of iCN718 strain model 480119.5, a genome-scale metabolic model of Acinetobacter baumannii strain 480119.5. It holds 5 reactions and 2 genes.

reaction | equation | compartment | EC | gene rule | PMID
G1PTT: Glucose-1-phosphate thymidylyltransferase | DTTP C10H13N2O14P3 + D-Glucose 1-phosphate + H+ → DTDPglucose + Diphosphate | cytosol | 2.7.7.24 | - | -
TDPGDH: DTDPglucose 4,6-dehydratase | DTDPglucose → DTDP-4-dehydro-6-deoxy-D-glucose + H2O | cytosol | 4.2.1.46 | - | -
TDPDRE: DTDP-4-dehydrorhamnose 3,5-epimerase | DTDP-4-dehydro-6-deoxy-D-glucose → DTDP-4-dehydro-6-deoxy-L-mannose | cytosol | 5.1.3.13 | - | -
TDPDRR: DTDP-4-dehydrorhamnose reductase | DTDP-4-dehydro-6-deoxy-L-mannose + H+ + NADPH → DTDP-L-rhamnose + NADP+ | cytosol | 1.1.1.133 | - | -
UDG4EP: UDPglucose 4-epimerase | DTDPglucose ⇌ Dtdp-galactose | cytosol | - | ABAYE1562 or ABAYE3804 | -

Genes: ABAYE1562, ABAYE3804